Pyruvate metabolism in Streptococcus agalactiae CNCTC 10/84
Subsystem of 1427374.3 (emmamglass/PATHGENN), a genome-scale metabolic model of Streptococcus agalactiae CNCTC 10/84. It holds 9 reactions and 16 genes.
The model file names no subsystems; reactions are grouped by the subsystem or pathway that their identifiers have in BiGG, VMH, KEGG or MetaCyc, so a group may be only a fragment of its pathway.
Gene identifiers with a prefix, such as sagn:W903_1855, appear to be sequence matches in KEGG and can belong to other species.

1. 'malic' enzyme (rxn37872_c), EC 1.1.1.38, 1.1.1.39
   L-Malate + NAD <-> NADH + CO2 + Pyruvate  (cytosol)
   Genes: sagn:W903_1855

2. D-Lactate Dehydrogenase (rxn34235_c), EC 1.1.1.28
   D-Lactate + NAD <-> NADH + Pyruvate + H+  (cytosol)
   Genes: san:gbs0668

3. Ppdk (rxn20655_c), EC 2.7.9.1
   ATP + Phosphate + Pyruvate -> PPi + AMP + Phosphoenolpyruvate + 2 H+  (cytosol)
   Genes: sagn:W903_1661

4. NTP:pyruvate O2-phosphotransferase (rxn01667_c), EC 2.7.1.40
   NTP + Pyruvate <-> NDP + Phosphoenolpyruvate + H+  (cytosol)
   Genes: sagi:MSA_10650

5. Phosphoenolpyruvate Carboxylase (rxn32421_c), EC 4.1.1.31
   H2O + CO2 + Phosphoenolpyruvate <-> Phosphate + Oxaloacetate + H+  (cytosol)
   Genes: sagn:W903_0845

6. Pyruvate Formate Lyase (rxn34258_c), EC 2.3.1.54
   CoA + Pyruvate <-> Acetyl-CoA + Formate  (cytosol)
   Genes: sag:SAG0331 or san:gbs1772

7. Glyoxalase Ii (rxn33079_c), EC 3.1.2.6
   (R)-S-Lactoylglutathione + H2O <-> GSH + H+ + D-Lactate  (cytosol)
   Genes: erm:EYR00_07515 or san:gbs0568 or phx:KGNDJEFE_00345 or ccb:Clocel_2069 or vpn:A21D_03240

8. (R)-S-Lactoylglutathione methylglyoxal-lyase (isomerizing) (rxn38132_c), EC 4.4.1.5
   (R)-S-Lactoylglutathione <-> 2-Oxopropanal + GSH  (cytosol)
   Genes: sagt:GBSCOH1_1397 or sag:SAG1478 or ara:Arad_4048

9. Acylphosphatase (rxn34196_c), EC 3.6.1.7
   H2O + Acetylphosphate -> Phosphate + Acetate + H+  (cytosol)
   Genes: sag:SAG1607

Genes: san:gbs0668, sagn:W903_1855, erm:EYR00_07515, san:gbs0568, phx:KGNDJEFE_00345, ccb:Clocel_2069, vpn:A21D_03240, sagt:GBSCOH1_1397, sag:SAG1478, ara:Arad_4048, sagn:W903_1661, sag:SAG1607, sagi:MSA_10650, sag:SAG0331, san:gbs1772, sagn:W903_0845